# Nitrotoluene degradation - Pseudomonas sp. ATCC 13867
KEGG pathway pdr00633
Organism: Pseudomonas sp. ATCC 13867 (Prokaryotes > Bacteria > other Gammaproteobacteria > Pseudomonas)
Genes are placed on KEGG's reference pathway by orthology. The organism may not use every step.
Class: Metabolism > Xenobiotics biodegradation and metabolism

[Reactions]
  Trinitrotoluene => 4-Hydroxylamino-2,6-dinitrotoluene. Trinitrotoluene + 2 NADPH + 2 H+ <=> 4-Hydroxylamino-2,6-dinitrotoluene + 2 NADP+ + H2O (R08014, EC 1.-.-.-). Catalysed by N-ethylmaleimide reductase: H681_04525.
  Trinitrotoluene => 4-Hydroxylamino-2,6-dinitrotoluene. Trinitrotoluene + 2 NADH + 2 H+ <=> 4-Hydroxylamino-2,6-dinitrotoluene + 2 NAD+ + H2O (R08017, EC 1.-.-.-). Catalysed by N-ethylmaleimide reductase: H681_04525.
  Trinitrotoluene => 2-Hydroxylamino-4,6-dinitrotoluene. Trinitrotoluene + 2 NADH + 2 H+ <=> 2-Hydroxylamino-4,6-dinitrotoluene + 2 NAD+ + H2O (R08042, EC 1.-.-.-). Catalysed by N-ethylmaleimide reductase: H681_04525.
